Alternate Carbon Metabolism in an organism or community that the file does not name
Subsystem of 700097 (SBRG/Pseudomonas_putida_GEMs), a genome-scale metabolic model of an organism or community that the file does not name. It holds 96 reactions and 133 genes.
The model file names no subsystems; reactions are grouped by the subsystem or pathway that their identifiers have in BiGG, VMH, KEGG or MetaCyc, so a group may be only a fragment of its pathway.

reaction | equation | compartment | EC | gene rule | PMID
arabinose 5 phosphate isomerase | D-Ribulose 5-phosphate <-> D-Arabinose 5-phosphate | cytosol | 5.3.1.13 | 12633_00987 | -
adenosine hydrolase | Adenosine + H2O -> Adenine + D-Ribose | cytosol | 3.2.2.8 | Nuh [PP_2460] | -
ribokinase | ATP + D-Ribose -> ADP + H+ + Alpha-D-Ribose 5-phosphate | cytosol | 2.7.1.15 | 12633_03447 | -
phosphopentomutase | Alpha-D-Ribose 1-phosphate <-> Alpha-D-Ribose 5-phosphate | cytosol | 5.4.2.7 | PP_1777 | -
alcohol dehydrogenase glycerol | D-Glyceraldehyde + H+ + NADH <-> Glycerol + NAD+ | cytosol | 1.1.1.1 | PP_0545 or PP_2694 | -
glycerol kinase | ATP + Glycerol -> ADP + Glycerol 3-phosphate + H+ | cytosol | 2.7.1.30 | 12633_04352 | -
glycerol 3 phosphate dehydrogenase NADP | Glycerol 3-phosphate + NADP+ <-> Dihydroxyacetone phosphate + H+ + NADPH | cytosol | 1.1.1.94 | PP_4169 | -
Tagatose-bisphosphate aldolase | D-Tagatose 1,6-biphosphate <-> Dihydroxyacetone phosphate + Glyceraldehyde 3-phosphate | cytosol | 4.1.2.40 | None [STM3257] and None [STM3253] | -
L-fuculose 1-phosphate aldolase | L-Fuculose 1-phosphate <-> Dihydroxyacetone phosphate + L-Lactaldehyde | cytosol | 4.1.2.17 | ygbL [b2738] or fucA [b2800] | -
lactaldehyde dehydrogenase | H2O + L-Lactaldehyde + NAD+ -> 2 H+ + L-Lactate + NADH | cytosol | 1.2.1.21 | PP_0545 or PP_2694 | -
Glycerol-3-phosphatase | Glycerol 3-phosphate + H2O -> Glycerol + Phosphate | cytosol | 3.1.3.2, 3.1.3.21 | ybiV [b0822] or umpH [b0675] | -
aldehyde dehydrogenase phenylacetaldehyde NAD | H2O + NAD+ + Phenylacetaldehyde -> 2 H+ + NADH + Phenylacetic acid | cytosol | 1.2.1.39 | PP_2680 or 31800_04880 or 12633_02220 or 12633_02959 | -
phenylacetate CoA ligase | ATP + CoA + Phenylacetic acid -> AMP + Phenylacetyl-CoA + Diphosphate | cytosol | 6.2.1.30 | paaK [a700097_01955] | -
Ring 1,2-phenylacetyl-CoA epoxidase (NADPH) | H+ + NADPH + O2 + Phenylacetyl-CoA -> H2O + NADP+ + Ring 1,2-epoxyphenylacetyl-CoA | cytosol | - | paaA [a700097_01956] and paaB [a700097_01957] and paaC [a700097_01958] and paaD [a700097_01959] and paaE [a700097_01960] | -
ring 1 2 epoxyphenylacetyl CoA isomerase oxepin CoA forming | Ring 1,2-epoxyphenylacetyl-CoA <-> 2-oxepin-2(3H)-ylideneacetyl-CoA | cytosol | - | paaG [a700097_01951] | -
oxepin CoA hydrolase 3 oxo 5 6 dehydrosuberyl CoA semialdehyde dehydrogenase NADP | 2-oxepin-2(3H)-ylideneacetyl-CoA + 2 H2O + NADP+ -> 3-oxo-5,6-dehydrosuberyl-CoA + 2 H+ + NADPH | cytosol | - | paaZ [a700097_01964] | -
3-oxo-5,6-dehydrosuberyl-CoA thiolase | 3-oxo-5,6-dehydrosuberyl-CoA + CoA -> 2,3-dehydroadipyl-CoA + Acetyl-CoA | cytosol | 2.3.1.223 | paaI [a700097_01953] and paaJ [a700097_01954] | -
2 3 dehydroadipyl CoA hydratase | 2,3-dehydroadipyl-CoA + H2O <-> (3S)-3-Hydroxyadipyl-CoA | cytosol | 4.2.1.17 | paaF [a700097_01950] | -
3 hydroxyadipyl CoA dehydrogenase NAD | (3S)-3-Hydroxyadipyl-CoA + NAD+ <-> H+ + NADH + 3-Oxoadipyl-CoA | cytosol | 1.1.1.157, 1.1.1.35 | paaH [a700097_01952] | -
Acetyl-CoA:butyrate-CoA transferase | Acetyl-CoA + Butyrate (n-C4:0) -> Acetate + Butanoyl-CoA | cytosol | 2.8.3.8 | atoA [b2222] and atoD [b2221] | -
aldehyde dehydrogenase propanal NADP | H2O + NADP+ + Propanal -> 2 H+ + NADPH + Propionate (n-C3:0) | cytosol | - | - | -
aldehyde dehydrogenase butanal NAD | Butanal + H2O + NAD+ -> Butyrate (n-C4:0) + 2 H+ + NADH | cytosol | - | - | -
allantoate amidohydrolase | Allantoate + 2 H2O + 2 H+ -> CO2 + 2 Ammonium + (-)-Ureidoglycolate | cytosol | 3.5.3.9 | PP_4034 | -
Cytidine hydrolase | Cytidine + H2O -> Cytosine + D-Ribose | cytosol | 3.2.2.8 | Nuh [PP_2460] | -
2 dehydro 3 deoxygluconokinase | 2-Dehydro-3-deoxy-D-gluconate + ATP -> 2-Dehydro-3-deoxy-D-gluconate 6-phosphate + ADP + H+ | cytosol | 2.7.1.45 | 12633_02589 | -
fructose 1 phosphate kinase | ATP + D-Fructose 1-phosphate -> ADP + D-Fructose 1,6-bisphosphate + H+ | cytosol | 2.7.1.56 | PP_0794 | -
glycerol 2 phosphate phosphatase | Glycerol 2-phosphate + H2O -> Glycerol + Phosphate | cytosol | 3.1.3.19 | PP_0838 | -
galactarate dehydratase | D-Galactarate -> 5-Dehydro-4-deoxy-D-glucarate + H2O | cytosol | 4.2.1.42 | 12633_02375 or 12633_03130 | -
gamma glutamyl gamma aminobutyric acid hydrolase | Gamma-glutamyl-gamma aminobutyric acid + H2O -> 4-Aminobutanoate + L-Glutamate | cytosol | 3.5.1.94 | 12633_01711 or 12633_03127 or 12633_05412 | -
gamma glutamyl putrescine synthase | ATP + L-Glutamate + Putrescine -> ADP + Gamma-glutamyl-putrescine + H+ + Phosphate | cytosol | 6.3.1.11 | PP_4399 or 12633_01710 or 12633_02834 or 12633_04091 or 12633_05308 or 12633_05309 or 12633_05413 | -
gamma glutamyl putrescine oxidase | Gamma-glutamyl-putrescine + H2O + O2 -> Gamma-glutamyl-gamma-butyraldehyde + Hydrogen peroxide + Ammonium | cytosol | - | PP_4020 or 12633_04145 or 12633_05375 or 12633_05391 or 12633_02836 or 12633_03300 or 12633_03305 or 12633_03484 or 12633_04092 | -
glucarate dehydratase | D-Glucarate -> 5-Dehydro-4-deoxy-D-glucarate + H2O | cytosol | 4.2.1.40 | 12633_04794 | -
gluconokinase | ATP + D-Gluconate -> 6-Phospho-D-gluconate + ADP + H+ | cytosol | 2.7.1.12 | gnuK [PP_3416] | -
hydroxypyruvate isomerase | Hydroxypyruvate <-> 2-Hydroxy-3-oxopropanoate | cytosol | 5.3.1.22 | 12633_03888 | -
3 Methylbutanoyl CoA acceptor 2 3 oxidoreductase | FAD + Isovaleryl-CoA -> 3-Methylbut-2-enoyl-CoA + FADH2 | cytosol | 1.3.99.10 | PP_4064 | -
maltooligosyltrehalose synthase maltotetraose | Maltotetraose -> Maltosyltrehalose | cytosol | - | PP_4053 | -
maltooligosyltrehalose trehalohydrolase maltosyltrehalose | H2O + Maltosyltrehalose -> Maltose + Trehalose | cytosol | - | PP_4051 | -
maltose trehalose isomerase | Trehalose <-> Maltose | cytosol | 5.4.99.6 | PP_4059 or PP_2918 | -
Phosphoglycolate phosphatase | 2-Phosphoglycolate + H2O -> Glycolate + Phosphate | cytosol | 3.1.3.18 | 12633_01334 | -
Glycolate oxidase | Glycolate + Ubiquinone-8 -> Glyoxylate + Ubiquinol-8 | cytosol | - | 12633_03674 | -
Glycolate oxidase | Glycolate + Menaquinone 8 -> Glyoxylate + Menaquinol 8 | cytosol | - | 12633_04151 | -
Glycolate oxidase | 2-Demethylmenaquinone 8 + Glycolate -> 2-Demethylmenaquinol 8 + Glyoxylate | cytosol | - | 12633_03390 | -
phosphomannomutase | D-Mannose 1-phosphate <-> D-Mannose 6-phosphate | cytosol | 5.4.2.8 | PP_1777 | -
mannose 6 phosphate isomerase | D-Mannose 6-phosphate <-> D-Fructose 6-phosphate | cytosol | 5.3.1.8 | PP_1277 or PP_1776 | -
Allulose 6-phosphate epimerase | Allulose 6-phosphate <-> D-Fructose 6-phosphate | cytosol | 5.1.3, 5.1.3.- | alsE [b4085] | -
Mannitol-1-phosphate 5-dehydrogenase | D-Mannitol 1-phosphate + NAD+ <-> D-Fructose 6-phosphate + H+ + NADH | cytosol | 1.1.1.17 | mtlD [b3600] | -
Sorbitol-6-phosphate dehydrogenase | NAD+ + D-Sorbitol 6-phosphate <-> D-Fructose 6-phosphate + H+ + NADH | cytosol | 1.1.1.140 | srlD [b2705] | -
Phosphate acetyltransferase | Phosphate + Propanoyl-CoA -> CoA + Propanoyl phosphate | cytosol | 2.3.1.222, 2.3.1.8 | PP_0774 | -
ribose 1 phosphokinase | ATP + Alpha-D-Ribose 1-phosphate -> ADP + H+ + D-Ribose 1,5-bisphosphate | cytosol | - | - | -
ribose 1 5 bisphosphokinase | ATP + D-Ribose 1,5-bisphosphate -> ADP + 5-Phospho-alpha-D-ribose 1-diphosphate | cytosol | 2.7.4.23 | 12633_04005 | -
Taurine dioxygenase | 2-Oxoglutarate + O2 + Taurine -> Aminoacetaldehyde + CO2 + H+ + Sulfite + Succinate | cytosol | 1.14.11.17 | PP_0230 or PP_0169 | -
methylisocitrate lyase | Methylisocitrate <-> Pyruvate + Succinate | cytosol | 4.1.3.30 | PP_2334 | -
Propanoyl CoA succinate CoA transferase | Propanoyl-CoA + Succinate -> Propionate (n-C3:0) + Succinyl-CoA | cytosol | 2.8.3.1 | PP_0154 | -
UDPglucose 4 epimerase | UDPglucose <-> UDPgalactose | cytosol | 5.1.3.2 | PP_3129 or PP_0551 or PP_1803 | -
UDPglucose--hexose-1-phosphate uridylyltransferase | Alpha-D-Galactose 1-phosphate + UDPglucose <-> D-Glucose 1-phosphate + UDPgalactose | cytosol | 2.7.7.12 | galT [b0758] | -
phosphoglucomutase | D-Glucose 1-phosphate <-> D-Glucose 6-phosphate | cytosol | 5.4.2.2 | PP_1777 or PP_3578 or 12633_05404 | -
Uridine hydrolase | H2O + Uridine -> D-Ribose + Uracil | cytosol | 3.2.2.8 | Nuh [PP_2460] | -
acyl CoA dehydrogenase pentanoyl CoA | FAD + Pentanoyl-CoA <-> FADH2 + Pent-2-enoyl-CoA | cytosol | 1.3.99.2 | PP_1893 or PP_2216 | -
2-hydroxyethyldisulfide reductase | 2-hydroxyethyldisulfide + 2 Reduced glutathione -> Oxidized glutathione + 2 Mercaptoethanol | cytosol | - | PP_2933 | -
Endopolygalacturonase  extracellular | H2O + Pectin -> D-Galacturonate | extracellular space | - | PGU1 [YJR153W] | - Closed in the default model.
D Tagatose 1 phosphate kinase | ATP + D-Tagatose-1-phosphate -> ADP + H+ + D-Tagatose 1,6-biphosphate | cytosol | - | PfkB [STM1326] or None [STM3254] | -
Tricarballylate oxidase | Ubiquinone-8 + Tricarballylate -> Cis-Aconitate + Ubiquinol-8 | cytosol | - | CitB [STM0690] and None [STM0691] | -
Propane-1,2-diol:NADP+ 1-oxidoreductase | H+ + D-Lactaldehyde + NADPH -> (R)-Propane-1,2-diol + NADP+ | cytosol | 1.1.1 | yahK [b0325] | -
N-Acetylneuraminate lyase | N-Acetylneuraminate -> N-Acetyl-D-mannosamine + Pyruvate | cytosol | 4.1.3.3 | nanA [b3225] | -
N-acetyl-D-mannosamine kinase | N-Acetyl-D-mannosamine + ATP -> N-Acetyl-D-mannosamine 6-phosphate + ADP + H+ | cytosol | 2.7.1.60 | nanK [b3222] | -
N-acetylmannosamine 6-phosphate epimerase | N-Acetyl-D-mannosamine 6-phosphate <-> N-Acetyl-D-glucosamine 6-phosphate | cytosol | 5.1.3.9 | nanE [b3223] | -
N-acetylglucosamine-6-phosphate deacetylase | N-Acetyl-D-glucosamine 6-phosphate + H2O -> Acetate + D-Glucosamine 6-phosphate | cytosol | 3.5.1.25 | nagA [b0677] | -
Glucosamine-6-phosphate deaminase | D-Glucosamine 6-phosphate + H2O -> D-Fructose 6-phosphate + Ammonium | cytosol | 3.5.99.6 | nagB [b0678] | -
Allose kinase | D-Allose + ATP -> ADP + D-Allose 6-phosphate + H+ | cytosol | 2.7.1.55 | alsK [b4084] | -
Allose 6-phosphate isomerase | D-Allose 6-phosphate <-> Allulose 6-phosphate | cytosol | 5.3.1.6 | rpiB [b4090] | -
L-arabinose isomerase | L-Arabinose <-> L-Ribulose | cytosol | 5.3.1.4, 5.3.1.5 | araA [b0062] | -
L-ribulokinase (L-ribulose) | ATP + L-Ribulose -> ADP + H+ + L-Ribulose 5-phosphate | cytosol | 2.7.1.16 | araB [b0063] | -
L-ribulose-phosphate 4-epimerase | L-Ribulose 5-phosphate <-> D-Xylulose 5-phosphate | cytosol | 5.1.3.4 | araD [b0061] or ulaF [b4198] or sgbE [b3583] | -
Dihydroxyacetone phosphotransferase | Dihydroxyacetone + Phosphoenolpyruvate -> Dihydroxyacetone phosphate + Pyruvate | cytosol | 2.7.1.121 | dhaK [b1200] and dhaM [b1198] and ptsI [b2416] and ptsH [b2415] and dhaL [b1199] | -
L-fucose isomerase | L-Fucose <-> L-fuculose | cytosol | 5.3.1.3 | fucI [b2802] | -
L-fuculokinase | ATP + L-fuculose -> ADP + L-Fuculose 1-phosphate + H+ | cytosol | 2.7.1.51 | fucK [b2803] | -
Galactokinase | ATP + D-Galactose <-> ADP + Alpha-D-Galactose 1-phosphate + H+ | cytosol | 2.7.1.6 | galK [b0757] | -
Galactitol-1-phosphate dehydrogenase | Galactitol 1-phosphate + NAD+ <-> H+ + NADH + D-Tagatose 6-phosphate | cytosol | 1.1.1.251, 1.1.1. | gatD [b2091] | -
Phosphofructokinase | ATP + D-Tagatose 6-phosphate -> ADP + H+ + D-Tagatose 1,6-biphosphate | cytosol | 2.7.1.11, 2.7.1.144, 2.7.1.56 | pfkA [b3916] | -
Lyxose isomerase | L-Lyxose -> L-Xylulose | cytosol | 5.3.1.- | rhaA [b3903] | - Closed in the default model.
L-xylulokinase | ATP + L-Xylulose -> ADP + H+ + L-Xylulose 5-phosphate | cytosol | 2.7.1.53 | araB [b0063] or lyxK [b3580] | -
L-xylulose 5-phosphate 3-epimerase | L-Xylulose 5-phosphate -> L-Ribulose 5-phosphate | cytosol | 5.-.-.-, 5.1.3.22 | ulaE [b4197] or sgbU [b3582] | -
Malate decarboxylating oxidoreductase (decarboxylating) | D-Malate + NAD+ -> CO2 + NADH + Pyruvate | cytosol | 1.1.1.83 | dmlA [b1800] | -
1-O-Methyl-Beta-D-glucuronidase | H2O + 1-O-methyl-Beta-D-glucuronate -> D-Glucuronate + Methanol | cytosol | - | uidA [b1617] | -
Alcohol dehydrogenase (methanol) | Methanol + NAD+ -> Formaldehyde + H+ + NADH | cytosol | 1.1.1.244 | 12633_02096 | -
L(+)-tartrate dehydratase | L-tartrate -> H2O + Oxaloacetate | cytosol | 4.2.1.32 | (ttdB [b3062] and ttdA [b3061]) or 12633_02049 or 12633_02048 | -
2 methylcitrate synthase | H2O + Oxaloacetate + Propanoyl-CoA -> 2-Methylcitrate + CoA + H+ | cytosol | 4.1.3.31 | PP_2335 | -
2 methylcitrate dehydratase | 2-Methylcitrate -> Cis-2-Methylaconitate + H2O | cytosol | 4.2.1.79 | prpD [PP_2338] | -
2 methylisocitrate dehydratase | Cis-2-Methylaconitate + H2O <-> Methylisocitrate | cytosol | 4.2.1.99 | PP_2336 | -
2-hydroxy-6-ketonona-2,4-dienedioic acid hydrolase | H2O + 2-Hydroxy-6-oxonona-2,4-diene-1,9-dioate -> H+ + 2-Oxopent-4-enoate + Succinate | cytosol | 3.7.1.14 | 12633_02653 | -
2 oxopent 4 enoate hydratase | H2O + 2-Oxopent-4-enoate -> 4-Hydroxy-2-oxopentanoate | cytosol | 4.2.1.80 | pWW0_094 | -
4 hydroxy 2 oxopentanoate aldolase | 4-Hydroxy-2-oxopentanoate -> Acetaldehyde + Pyruvate | cytosol | 4.1.2, 4.1.2.n4, 4.1.3.39 | pWW0_092 | -
aldehyde dehydrogenase acetaldehyde NAD | Acetaldehyde + H2O + NAD+ -> Acetate + 2 H+ + NADH | cytosol | 1.2.1.3 | PP_2589 or PP_0545 or PP_2694 | -
Hydroxypyruvate reductase (NADH) | H+ + Hydroxypyruvate + NADH -> (R)-Glycerate + NAD+ | cytosol | 1.1.1.26, 1.1.1.29, 1.1.1.81 | 12633_03890 | -
Xylose isomerase | D-Xylose -> D-Xylulose | cytosol | 5.3.1.5 | - | - Closed in the default model.
Xylulokinase | ATP + D-Xylulose -> ADP + H+ + D-Xylulose 5-phosphate | cytosol | 2.7.1.17 | - | -